Rhodobacter sphaeroides 265 (YiannisVasilas/Project): One carbon pool by folate
Organism: Cereibacter sphaeroides
10 reactions and 14 genes.
The model file names no subsystems; reactions are grouped by the subsystem or pathway that their identifiers have in BiGG, VMH, KEGG or MetaCyc, so a group may be only a fragment of its pathway.

- H + 5-Formyltetrahydrofolate <-> H2O + 5,10-Methenyltetrahydrofolate in the cytosol. glycine cleavage system aminomethyltransferase T (EC 2.1.2.10), encoded by 79_18 or 111_35 or 130_19. KEGG R02300.
- H2O + 5,10-Methenyltetrahydrofolate <-> H + 10-Formyltetrahydrofolate in the cytosol. bifunctional 5,10-methylene-tetrahydrofolate dehydrogenase/5,10-methylene-tetrahydrofolate cyclohydrolase (EC 3.5.4.9), encoded by 73_55 or 73_53. KEGG R01655.
- 10-Formyltetrahydrofolate + L-Methionyl-tRNA -> H + Tetrahydrofolate + N-Formylmethionyl-tRNA in the cytosol. methionyl-tRNA formyltransferase (EC 2.1.2.9), encoded by 127_76 or 12_32. KEGG R03940.
- ATP + Formate + Tetrahydrofolate -> ADP + Orthophosphate + 10-Formyltetrahydrofolate in the cytosol. formate--tetrahydrofolate ligase (EC 6.3.4.3), encoded by 131_57 or 86_18 or 73_55 or 73_53 or 12_6. KEGG R00943.
- NADP + Tetrahydrofolate <-> NADPH + H + Dihydrofolate in the cytosol. dihydrofolate reductase (EC 1.5.1.3), encoded by 132_38 or 132_39. KEGG R00939.
- NADP + Dihydrofolate <-> NADPH + H + Folate in the cytosol. dihydrofolate reductase (EC 1.5.1.3), encoded by 132_38 or 132_39. KEGG R02235.
- 2 NADPH + 2 H + Folate -> 2 NADP + Tetrahydrofolate in the cytosol. dihydrofolate reductase (EC 1.5.1.3), encoded by 132_38 or 132_39. KEGG R00937.
- NADP + 5,10-Methylenetetrahydrofolate <-> NADPH + 5,10-Methenyltetrahydrofolate in the cytosol. bifunctional 5,10-methylene-tetrahydrofolate dehydrogenase/5,10-methylene-tetrahydrofolate cyclohydrolase (EC 1.5.1.5), encoded by 73_55 or 73_53. KEGG R01220.
- NADP + 5-Methyltetrahydrofolate <-> NADPH + 2 H + 5,10-Methylenetetrahydrofolate in the cytosol. 5,10-methylenetetrahydrofolate reductase (EC 1.5.1.20), encoded by 136_4. KEGG R01224.
- ATP + 5-Formyltetrahydrofolate -> ADP + Orthophosphate + 5,10-Methenyltetrahydrofolate in the cytosol. putative 5-formyltetrahydrofolate cyclo-ligase (EC 6.3.3.2), encoded by 110_55. KEGG R02301.

Genes: 127_76, 12_32, 131_57, 86_18, 73_55, 73_53, 12_6, 132_38, 132_39, 79_18, 111_35, 130_19, 136_4, 110_55